One subsystem of iMS837_modified (MSBIDynamics/SE7942_beta_hydroxyaspartate_GEM), a genome-scale metabolic model of Synechococcus elongatus PCC 7942 = FACHB-805: 7 reactions and 13 genes.
The model file names no subsystems; reactions are grouped by the subsystem or pathway that their identifiers have in BiGG, VMH, KEGG or MetaCyc, so a group may be only a fragment of its pathway.

1. Serine O-acetyltransferase, EC 2.3.1.30
   Acetyl-CoA + L-Serine → O-Acetyl-L-serine + CoA  (cytosol)
   Genes: Synpcc7942_2420 or Synpcc7942_B2663

2. Cysteine synthase, EC 2.5.1.47, 2.5.1.65
   O-Acetyl-L-serine + Hydrogen sulfide → Acetate + L-Cysteine  (cytosol)
   Genes: Synpcc7942_0171 or Synpcc7942_B2623 or Synpcc7942_B2664 or Synpcc7942_1466

3. Alanyl aminopeptidase (cys-gly), EC 3.4.11.1, 3.4.11.2, 3.4.11.23, 3.4.13.-, 3.4.13.18
   Cys-Gly + H2O → L-Cysteine + Glycine  (cytosol)
   Genes: Synpcc7942_1136 or Synpcc7942_1190

4. Adenylyl-sulfate kinase, EC 2.7.1.25
   Adenylyl sulfate + ATP → ADP + H+ + 3'-Phosphoadenylyl sulfate  (cytosol)
   Genes: Synpcc7942_0939

5. Phosphoadenylyl-sulfate reductase (thioredoxin), EC 1.8.4.8
   3'-Phosphoadenylyl sulfate + Thioredoxin → 2 H+ + Adenosine 3',5'-bisphosphate + Sulfite + Thioredoxin disulfide  (cytosol)
   Genes: Synpcc7942_2506

6. 3',5'-bisphosphate nucleotidase, EC 3.1.3.7, 3.1.3.97
   H2O + Adenosine 3',5'-bisphosphate → AMP + Orthophosphate  (cytosol)
   Genes: Synpcc7942_0173 or Synpcc7942_0965

7. Ferredoxin-sulfite reductase, EC 1.8.1.2
   6 Reduced ferredoxin + 13 H+ + Sulfite → 6 Oxidized ferredoxin + 3 H2O + Hydrogen sulfide  (cytosol)
   Genes: Synpcc7942_0019

Genes: Synpcc7942_2420, Synpcc7942_B2663, Synpcc7942_0171, Synpcc7942_B2623, Synpcc7942_B2664, Synpcc7942_1466, Synpcc7942_2506, Synpcc7942_1136, Synpcc7942_1190, Synpcc7942_0939, Synpcc7942_0019, Synpcc7942_0173, Synpcc7942_0965

Subsystem: Cysteine Metabolism